One subsystem of KBase model GCF_001008165.2, a genome-scale metabolic model of Croceibacterium atlanticum: 3 reactions and 13 genes.
The model file names no subsystems; reactions are grouped by the subsystem or pathway that their identifiers have in BiGG, VMH, KEGG or MetaCyc, so a group may be only a fragment of its pathway.

- NAD + Glycerol ⇌ NADH + H+ + D-Glyceraldehyde in the cytosol. Glycerol:NAD+ oxidoreductase (EC 1.1.1.-, 1.1.1.1, 1.1.1.21), encoded by WYH_RS14240 and WYH_RS05350 and WYH_RS09485 and WYH_RS09255 and WYH_RS13075.
- H2O + NAD + D-Glyceraldehyde → NADH + 2 H+ + Glycerate in the cytosol. D-Glyceraldehyde:NAD+ oxidoreductase (EC 1.2.1.3), encoded by WYH_RS09465 and WYH_RS13040 and WYH_RS14235 and WYH_RS16295 and WYH_RS14195 and WYH_RS05880 and WYH_RS10400.
- ATP + Glycerone ⇌ ADP + H+ + Glycerone-phosphate in the cytosol. ATP:glycerone phosphotransferase (EC 2.7.1.29), encoded by WYH_RS14760.

Genes: WYH_RS14240, WYH_RS05350, WYH_RS09485, WYH_RS09255, WYH_RS13075, WYH_RS14760, WYH_RS09465, WYH_RS13040, WYH_RS14235, WYH_RS16295, WYH_RS14195, WYH_RS05880, WYH_RS10400

Subsystem: Glycerolipid metabolism